# Non-homologous end-joining - Cupriavidus sp. KK10
KEGG pathway cuk03450
Organism: Cupriavidus sp. KK10 (Prokaryotes > Bacteria > Betaproteobacteria > Cupriavidus)
Projected from a reference pathway through KEGG orthologs, so not all of it need apply to this organism.
Class: Genetic Information Processing > Replication and repair

Nonhomologous end joining (NHEJ) eliminates DNA double-strand breaks (DSBs) by direct ligation. NHEJ involves binding of the KU heterodimer to double-stranded DNA ends, recruitment of DNA-PKcs (MRX complex in yeast), processing of ends, and recruitment of the DNA ligase IV (LIG4)-XRCC4 complex, which brings about ligation. A recent study shows that bacteria accomplish NHEJ using just two proteins (Ku and DNA ligase), whereas eukaryotes require many factors. NHEJ repairs DSBs at all stages of the cell cycle, bringing about the ligation of two DNA DSBs without the need for sequence homology, and so is error-prone.

Genes:
KB879_16980: Ku protein [K10979]
KB879_31830: Ku protein [K10979]
ligD (KB879_16965): DNA ligase D [K01971; EC 6.5.1.1]
ligD (KB879_31825): DNA ligase D [K01971; EC 6.5.1.1]
